Lysine metabolism in Lactobacillus helveticus DPC 4571
Subsystem of AGORA 1.03 Lactobacillus helveticus DPC 4571, a genome-scale metabolic model of Lactobacillus helveticus DPC 4571. It holds 7 reactions and 8 genes.

1. Acetyl-L,L-diaminopimelate aminotransferase (ACEDIPIT)
   2-Oxoglutarate + N6-Acetyl-LL-2,6-diaminoheptanedioate <-> N Acetyl L 2 amino 6 oxopimelate + L-glutamate(1-)  (cytosol)
   Genes: 405566.17.peg.1076 or 405566.17.peg.967

2. N-acetyl-L,L-diaminopimelate deacetylase irreversible (DAPDAi)
   H2O + N6-Acetyl-LL-2,6-diaminoheptanedioate -> LL-2,6-Diaminoheptanedioate + acetate  (cytosol)
   Genes: 405566.17.peg.1243 or 405566.17.peg.964

3. diaminopimelate epimerase (DAPE), EC 5.1.1.7
   LL-2,6-Diaminoheptanedioate <-> meso-2,6-Diaminoheptanedioate  (cytosol)
   Genes: 405566.17.peg.959

4. diaminopimelate decarboxylase (DAPDC), EC 4.1.1.20
   meso-2,6-Diaminoheptanedioate + H+ -> CO2 + L-lysinium(1+)  (cytosol)
   Genes: 405566.17.peg.962

5. dihydrodipicolinate synthase (DHDPS)
   L-Aspartate 4-semialdehyde + pyruvate -> 2,3-Dihydrodipicolinate + 2 H2O + H+  (cytosol)
   Genes: 405566.17.peg.965

6. dihydrodipicolinate reductase (NADPH) (DHDPRy), EC 1.3.1.26
   2,3-Dihydrodipicolinate + H+ + NADPH -> NADP+ + 2,3,4,5-Tetrahydrodipicolinate  (cytosol)
   Genes: 405566.17.peg.966

7. L-2-Amino-6-oxopimelate conversion to 2,3,4,5-Tetrahydrodipicolinate (spontaneous) (L2A6ODs)
   L-2-Amino-6-oxopimelate -> H2O + H+ + 2,3,4,5-Tetrahydrodipicolinate  (cytosol)